Cardiolipin Biosynthesis CL(8:0/18:2(9Z,11Z)/20:0/24:0) (SMP0323670)

Organism: Mus musculus
Category: Metabolite Pathway / Metabolic

Summary:
Cardiolipin (CL) is an important component of the inner mitochondrial membrane where it constitutes about 20% of the total lipid composition. It is essential for the optimal function of numerous enzymes that are involved in mitochondrial energy metabolism (Wikipedia). Cardiolipin biosynthesis occurs mainly in the mitochondria, but there also exists an alternative synthesis route for CDP-diacylglycerol that takes place in the endoplasmic reticulum. This second route may supplement this pathway. All membrane-localized enzymes are coloured dark green in the image. First, dihydroxyacetone phosphate (or glycerone phosphate) from glycolysis is used by the cytosolic enzyme glycerol-3-phosphate dehydrogenase [NAD(+)] to synthesize sn-glycerol 3-phosphate. Second, the mitochondrial outer membrane enzyme glycerol-3-phosphate acyltransferase esterifies an acyl-group to the sn-1 position of sn-glycerol 3-phosphate to form 1-acyl-sn-glycerol 3-phosphate (lysophosphatidic acid or LPA). Third, the enzyme 1-acyl-sn-glycerol-3-phosphate acyltransferase converts LPA into phosphatidic acid (PA or 1,2-diacyl-sn-glycerol 3-phosphate) by esterifying an acyl-group to the sn-2 position of the glycerol backbone. PA is then transferred to the inner mitochondrial membrane to continue cardiolipin synthesis. Fourth, magnesium-dependent phosphatidate cytidylyltransferase catalyzes the conversion of PA into CDP-diacylglycerol. Fifth, CDP-diacylglycerol--glycerol-3-phosphate 3-phosphatidyltransferase synthesizes phosphatidylglycerophosphate (PGP). Sixth, phosphatidylglycerophosphatase and protein-tyrosine phosphatase dephosphorylates PGP to form phosphatidylglycerol (PG). Last, cardiolipin synthase catalyzes the synthesis of cardiolipin by transferring a phosphatidyl group from a second CDP-diacylglycerol to PG. It requires a divalent metal cation cofactor.

Reactions among these elements:
1. Dihydroxyacetone phosphate + NADH => Glycerol 3-phosphate + NAD; catalysed by Glycerol-3-phosphate dehydrogenase [NAD(+)], cytoplasmic (Gpd1)
2. Octanoyl-CoA + Glycerol 3-phosphate => Coenzyme A + LysoPA(8:0/0:0); catalysed by Glycerol-3-phosphate acyltransferase (Gpam)

Proteins:
Glycerol-3-phosphate dehydrogenase [NAD(+)], cytoplasmic (Gpd1, P13707); Glycerol-3-phosphate dehydrogenase [NAD(+)], cytoplasmic (Gpd1, Q5DTS5); 1-Acyl-sn-glycerol-3-phosphate acyltransferase epsilon (Agpat5, Q9D1E8); 1-acyl-sn-glycerol-3-phosphate acyltransferase epsilon (Agpat5, Q8CGN6); Phosphatidate cytidylyltransferase 2 (Cds2, Q99L43); Phosphatidate cytidylyltransferase 2 (Cds2, Q6NSU1); CDP-diacylglycerol--glycerol-3-phosphate 3-phosphatidyltransferase, mitochondrial (Pgs1, Q8BHF7); CDP-diacylglycerol--glycerol-3-phosphate 3-phosphatidyltransferase, mitochondrial (Pgs1, Q8R4R7); Phosphatidylglycerophosphatase and protein-tyrosine phosphatase 1 (Ptpmt1, Q66GT5); Phosphatidylglycerophosphatase and protein-tyrosine phosphatase 1 (Ptpmt1, Q9D622); Glycerol-3-phosphate acyltransferase; Cardiolipin synthase

Genes in the diagram:
Gpam, Crls1

Metabolites:
(9Z,11Z)-Octadecadienoyl-CoA; CDP-DG(20:0/24:0); Coenzyme A; Cytidine monophosphate; Cytidine triphosphate; Dihydroxyacetone phosphate; Glycerol 3-phosphate; Hydrogen Ion; LysoPA(8:0/0:0); NAD; NADH; Octanoyl-CoA; PG(16:0/16:0); Phosphate; Pyrophosphate; Water

References:
PMID 3027100, PMID 3755721, PMID 3015943, PMID 1721057, PMID 16682971, PMID 16141072